One subsystem of AGORA 1.03 Moraxella catarrhalis RH4, a genome-scale metabolic model of Moraxella catarrhalis RH4: 3 reactions and 3 genes.

reaction | equation | compartment | EC | gene rule | PMID
2-dehydro-3-deoxy-6-phosphogalactonate aldolase | 2-Dehydro-3-deoxy-D-galactonate 6-phosphate <-> Glyceraldehyde 3-phosphate + pyruvate | cytosol | 4.1.2.21, 4.1.2.55 | g.3162.peg.1713 | -
UTP-Glucose-1-Phosphate Uridylyltransferase | D-Glucose 1-phosphate + proton + UTP <-> Diphosphate + UDPglucose | cytosol | - | g.3162.peg.111 | -
UDPglucose 4-Epimerase | UDPglucose <-> UDP-D-galactose(2-) | cytosol | 5.1.3.2 | g.3162.peg.851 | -

Genes: g.3162.peg.1713, g.3162.peg.111, g.3162.peg.851

Subsystem: Galactose metabolism